Skeletal Muscle ['T1(81358)'] (ACabbia/tissueModels-distance): Triacylglycerol Synthesis
Organism: an organism or community that the file does not name
9 reactions and 24 genes.
The model file names no subsystems; reactions are grouped by the subsystem or pathway that their identifiers have in BiGG, VMH, KEGG or MetaCyc, so a group may be only a fragment of its pathway.

reaction | equation | compartment | EC | gene rule | PMID
glycerol-3-phosphate acyltransferase | fatty acyl-CoA + sn-glycerol 3-phosphate(2-) -> 1-lysophosphatidic acid + coenzyme A(4-) + 2 H+ | cytoplasm | - | HGNC:24865 or HGNC:25193 | -
1-acylglycerol-3-phosphate O-acyltransferase 1 | fatty acyl-CoA + 1-lysophosphatidic acid -> coenzyme A(4-) + 6 H+ + phosphatidate(2-) | cytoplasm | - | HGNC:20880 or HGNC:20885 or HGNC:20886 or HGNC:25193 or HGNC:324 or HGNC:325 or HGNC:326 | -
phosphatidic acid phosphatase | H2O + phosphatidate(2-) -> diglyceride + phosphate | cytoplasm | - | HGNC:9228 or HGNC:9229 or HGNC:9230 | -
diacylglycerol acyltransferase | fatty acyl-CoA + diglyceride -> coenzyme A(4-) + 4 H+ + triglyceride | cytoplasm | - | HGNC:16940 or HGNC:2843 | -
lipase | H2O + triglyceride -> fatty acid anion + diglyceride + H+ | cytoplasm | - | HGNC:1848 or HGNC:18590 or HGNC:6619 or HGNC:6677 | -
lipase | diglyceride + H2O -> fatty acid anion + H+ + monoglyceride | cytoplasm | - | HGNC:1848 or HGNC:6677 | -
lipase | H2O + monoglyceride -> fatty acid anion + glycerol + H+ | cytoplasm | - | HGNC:17038 | -
monoacylglycerol acyltransferase | fatty acyl-CoA + monoglyceride -> coenzyme A(4-) + diglyceride + 4 H+ | cytoplasm | - | HGNC:18210 or HGNC:23248 | -
lipase | H2O + triglyceride -> fatty acid anion + diglyceride + H+ | extracellular space | - | HGNC:6619 or HGNC:6622 or HGNC:6623 or HGNC:6677 or HGNC:9155 or HGNC:9156 | -